Pyrimidine metabolism in Homo sapiens (part 2 of 2)
Subsystem of ecModel_batch (SysBioChalmers/EnzymeConstrained_humanModels), a genome-scale metabolic model of Homo sapiens. It holds 287 reactions and 58 genes.

reaction | equation | compartment | EC | gene rule | PMID
(No1) | 1.9841e-05 prot_Q9NRF8 [extracellular] + pmet_HMR_4194 [cytosol] → ADP [cytosol] + CTP [cytosol] + glutamate [cytosol] + 2 H+ [cytosol] + Pi [cytosol] | several | - | CTPS2 | -
(No2) | 1.9841e-05 prot_P17812 [extracellular] + pmet_HMR_4194 [cytosol] → ADP [cytosol] + CTP [cytosol] + glutamate [cytosol] + 2 H+ [cytosol] + Pi [cytosol] | several | - | CTPS1 | -
(reversible) (No2) | 1.0522e-06 prot_O00746 [extracellular] + pmet_HMR_4006_REV [cytosol] → ADP [cytosol] + UTP [cytosol] | several | - | NME4 | -
(reversible) (No3) | 1.0522e-06 prot_Q9Y5B8 [extracellular] + pmet_HMR_4006_REV [cytosol] → ADP [cytosol] + UTP [cytosol] | several | - | NME7 | -
(reversible) (No4) | 1.0522e-06 prot_O75414 [extracellular] + pmet_HMR_4006_REV [cytosol] → ADP [cytosol] + UTP [cytosol] | several | - | NME6 | -
(reversible) (No5) | 1.0522e-06 prot_P15531 [extracellular] + pmet_HMR_4006_REV [cytosol] → ADP [cytosol] + UTP [cytosol] | several | - | NME1 | -
(reversible) (No6) | 1.0522e-06 prot_P22392 [extracellular] + pmet_HMR_4006_REV [cytosol] → ADP [cytosol] + UTP [cytosol] | several | - | NME2 | -
HMR_8072 | 2-deoxy-D-ribose-1-phosphate + H2O → deoxyribose + Pi | cytosol | - | - | -
(arm) | ADP + CTP → pmet_HMR_4030 | mitochondria | - | NME1-NME2 or NME3 or NME4 or NME7 or NME6 or NME1 or NME2 | -
(No1) | 1.213e-06 prot_Q13232 [extracellular] + pmet_HMR_4030 [mitochondria] → ATP [mitochondria] + CDP [mitochondria] | several | - | NME3 | -
(reversible) (arm) | ATP + CDP → pmet_HMR_4030_REV | mitochondria | - | NME1-NME2 or NME3 or NME4 or NME7 or NME6 or NME1 or NME2 | -
(reversible) (No1) | 1.0522e-06 prot_Q13232 [extracellular] + pmet_HMR_4030_REV [mitochondria] → ADP [mitochondria] + CTP [mitochondria] | several | - | NME3 | -
(reversible) (No2) | 1.0522e-06 prot_O00746 [extracellular] + pmet_HMR_4030_REV [mitochondria] → ADP [mitochondria] + CTP [mitochondria] | several | - | NME4 | -
(reversible) (No3) | 1.0522e-06 prot_Q9Y5B8 [extracellular] + pmet_HMR_4030_REV [mitochondria] → ADP [mitochondria] + CTP [mitochondria] | several | - | NME7 | -
(reversible) (No4) | 1.0522e-06 prot_O75414 [extracellular] + pmet_HMR_4030_REV [mitochondria] → ADP [mitochondria] + CTP [mitochondria] | several | - | NME6 | -
(reversible) (No5) | 1.0522e-06 prot_P15531 [extracellular] + pmet_HMR_4030_REV [mitochondria] → ADP [mitochondria] + CTP [mitochondria] | several | - | NME1 | -
(reversible) (No6) | 1.0522e-06 prot_P22392 [extracellular] + pmet_HMR_4030_REV [mitochondria] → ADP [mitochondria] + CTP [mitochondria] | several | - | NME2 | -
(No2) | 1.213e-06 prot_O00746 [extracellular] + pmet_HMR_4030 [mitochondria] → ATP [mitochondria] + CDP [mitochondria] | several | - | NME4 | -
(No3) | 1.213e-06 prot_Q9Y5B8 [extracellular] + pmet_HMR_4030 [mitochondria] → ATP [mitochondria] + CDP [mitochondria] | several | - | NME7 | -
(No4) | 1.213e-06 prot_O75414 [extracellular] + pmet_HMR_4030 [mitochondria] → ATP [mitochondria] + CDP [mitochondria] | several | - | NME6 | -
(No5) | 1.213e-06 prot_P15531 [extracellular] + pmet_HMR_4030 [mitochondria] → ATP [mitochondria] + CDP [mitochondria] | several | - | NME1 | -
(No6) | 1.213e-06 prot_P22392 [extracellular] + pmet_HMR_4030 [mitochondria] → ATP [mitochondria] + CDP [mitochondria] | several | - | NME2 | -
(arm) | ADP + dCTP → pmet_HMR_4670 | cytosol | - | NME1-NME2 or NME3 or NME4 or NME7 or NME6 or NME1 or NME2 | -
(No1) | 1.9841e-07 prot_Q13232 [extracellular] + pmet_HMR_4670 [cytosol] → ATP [cytosol] + dCDP [cytosol] | several | - | NME3 | -
(No1) | ADP [cytosol] + dCDP [cytosol] + 1.4775e-06 prot_P30085 [extracellular] → ATP [cytosol] + dCMP [cytosol] | several | - | CMPK1 | -
(arm) | dCMP + H2O → pmet_HMR_4510 | cytosol | - | NT5C2 or NT5C3A or NT5C or NT5E or NT5C3B or RBAK or NT5M | -
(No1) | 9.6117e-07 prot_P49902 [extracellular] + pmet_HMR_4510 [cytosol] → deoxycytidine [cytosol] + Pi [cytosol] | several | - | NT5C2 | -
(No1) | ATP [cytosol] + deoxycytidine [cytosol] + 0.00069444 prot_P27707 [extracellular] → ADP [cytosol] + dCMP [cytosol] + H+ [cytosol] | several | - | DCK | -
(reversible) (No1) | ATP [cytosol] + dCMP [cytosol] + 3.8052e-06 prot_P30085 [extracellular] → ADP [cytosol] + dCDP [cytosol] | several | - | CMPK1 | -
(reversible) (arm) | ATP + dCDP → pmet_HMR_4670_REV | cytosol | - | NME1-NME2 or NME3 or NME4 or NME7 or NME6 or NME1 or NME2 | -
(reversible) (No1) | 1.0522e-06 prot_Q13232 [extracellular] + pmet_HMR_4670_REV [cytosol] → ADP [cytosol] + dCTP [cytosol] | several | - | NME3 | -
(reversible) (No2) | 1.0522e-06 prot_O00746 [extracellular] + pmet_HMR_4670_REV [cytosol] → ADP [cytosol] + dCTP [cytosol] | several | - | NME4 | -
(reversible) (No3) | 1.0522e-06 prot_Q9Y5B8 [extracellular] + pmet_HMR_4670_REV [cytosol] → ADP [cytosol] + dCTP [cytosol] | several | - | NME7 | -
(reversible) (No4) | 1.0522e-06 prot_O75414 [extracellular] + pmet_HMR_4670_REV [cytosol] → ADP [cytosol] + dCTP [cytosol] | several | - | NME6 | -
(reversible) (No5) | 1.0522e-06 prot_P15531 [extracellular] + pmet_HMR_4670_REV [cytosol] → ADP [cytosol] + dCTP [cytosol] | several | - | NME1 | -
(reversible) (No6) | 1.0522e-06 prot_P22392 [extracellular] + pmet_HMR_4670_REV [cytosol] → ADP [cytosol] + dCTP [cytosol] | several | - | NME2 | -
(No1) | deoxycytidine [cytosol] + H2O [cytosol] + 3.7639e-07 prot_P32320 [extracellular] → deoxyuridine [cytosol] + NH3 [cytosol] | several | - | CDA | -
(No1) | deoxyuridine [cytosol] + dGTP [cytosol] + 5.2411e-05 prot_P04183 [extracellular] → dGDP [cytosol] + dUMP [cytosol] + H+ [cytosol] | several | - | TK1 | -
(arm) | dUMP + H2O → pmet_HMR_4642 | cytosol | - | NT5C or NT5M | -
(No1) | 2.8607e-07 prot_Q8TCD5 [extracellular] + pmet_HMR_4642 [cytosol] → deoxyuridine [cytosol] + Pi [cytosol] | several | - | NT5C | -
(No2) | 2.8607e-07 prot_Q9NPB1 [extracellular] + pmet_HMR_4642 [cytosol] → deoxyuridine [cytosol] + Pi [cytosol] | several | - | NT5M | -
(No1) | 5,10-methylene-THF [cytosol] + dUMP [cytosol] + 5.787e-06 prot_P04818 [extracellular] → dihydrofolate [cytosol] + dTMP [cytosol] | several | - | TYMS | -
(reversible) (No1) | dihydrofolate [cytosol] + dTMP [cytosol] + 5.787e-06 prot_P04818 [extracellular] → 5,10-methylene-THF [cytosol] + dUMP [cytosol] | several | - | TYMS | -
(arm) | dTMP + H2O → pmet_HMR_4056 | cytosol | - | NT5C2 or NT5C3A or NT5C or NT5E or NT5C3B or RBAK or NT5M | -
(No1) | 9.6117e-07 prot_P49902 [extracellular] + pmet_HMR_4056 [cytosol] → Pi [cytosol] + thymidine [cytosol] | several | - | NT5C2 | -
(reversible) (arm) | Pi + thymidine → pmet_HMR_4485_REV | cytosol | - | TYMP or PNP | -
(reversible) (No1) | 3.3875e-05 prot_P19971 [extracellular] + pmet_HMR_4485_REV [cytosol] → 2-deoxy-D-ribose-1-phosphate [cytosol] + thymine [cytosol] | several | - | TYMP | -
(arm) | 2-deoxy-D-ribose-1-phosphate + thymine → pmet_HMR_4485 | cytosol | - | TYMP or PNP | -
(No1) | 3.3875e-05 prot_P19971 [extracellular] + pmet_HMR_4485 [cytosol] → Pi [cytosol] + thymidine [cytosol] | several | - | TYMP | -
(No2) | 2.5253e-06 prot_P00491 [extracellular] + pmet_HMR_4485 [cytosol] → Pi [cytosol] + thymidine [cytosol] | several | - | PNP | -
(No1) | H+ [cytosol] + NADH [cytosol] + thymine [cytosol] + 0.00024958 prot_Q12882 [extracellular] → dihydrothymine [cytosol] + NAD+ [cytosol] | several | - | DPYD | -
(No1) | H+ [cytosol] + NADPH [cytosol] + thymine [cytosol] + 0.00024958 prot_Q12882 [extracellular] → dihydrothymine [cytosol] + NADP+ [cytosol] | several | - | DPYD | -
(reversible) (No2) | 2.5253e-06 prot_P00491 [extracellular] + pmet_HMR_4485_REV [cytosol] → 2-deoxy-D-ribose-1-phosphate [cytosol] + thymine [cytosol] | several | - | PNP | -
(No2) | 9.6117e-07 prot_Q9H0P0 [extracellular] + pmet_HMR_4056 [cytosol] → Pi [cytosol] + thymidine [cytosol] | several | - | NT5C3A | -
(No3) | 4.5687e-05 prot_Q8TCD5 [extracellular] + pmet_HMR_4056 [cytosol] → Pi [cytosol] + thymidine [cytosol] | several | - | NT5C | -
(No4) | 9.6117e-07 prot_P21589 [extracellular] + pmet_HMR_4056 [cytosol] → Pi [cytosol] + thymidine [cytosol] | several | - | NT5E | -
(No5) | 9.6117e-07 prot_Q969T7 [extracellular] + pmet_HMR_4056 [cytosol] → Pi [cytosol] + thymidine [cytosol] | several | - | NT5C3B | -
(No6) | 9.6117e-07 prot_Q9NYW8 [extracellular] + pmet_HMR_4056 [cytosol] → Pi [cytosol] + thymidine [cytosol] | several | - | RBAK | -
(No7) | 4.5687e-05 prot_Q9NPB1 [extracellular] + pmet_HMR_4056 [cytosol] → Pi [cytosol] + thymidine [cytosol] | several | - | NT5M | -
(reversible) (No1) | ATP [cytosol] + dTMP [cytosol] + 9.2593e-05 prot_P23919 [extracellular] → ADP [cytosol] + dTDP [cytosol] | several | - | DTYMK | -
(No1) | ADP [cytosol] + dTDP [cytosol] + 5.787e-05 prot_P23919 [extracellular] → ATP [cytosol] + dTMP [cytosol] | several | - | DTYMK | -
(No1) | dTDP [cytosol] + H+ [cytosol] + PEP [cytosol] + 2.3501e-07 prot_P14618 [extracellular] → dTTP [cytosol] + pyruvate [cytosol] | several | - | PKM | -
(arm) | dADP + dTTP → pmet_HMR_6614 | cytosol | - | NME1-NME2 or NME3 or NME4 or NME7 or NME6 or NME1 or NME2 | -
(No1) | 1.9841e-07 prot_Q13232 [extracellular] + pmet_HMR_6614 [cytosol] → dATP [cytosol] + dTDP [cytosol] | several | - | NME3 | -
(reversible) (arm) | dATP + dTDP → pmet_HMR_6614_REV | cytosol | - | NME1-NME2 or NME3 or NME4 or NME7 or NME6 or NME1 or NME2 | -
(reversible) (No1) | 2.0886e-05 prot_Q13232 [extracellular] + pmet_HMR_6614_REV [cytosol] → dADP [cytosol] + dTTP [cytosol] | several | - | NME3 | -
(arm) | ADP + dTTP → pmet_HMR_4635 | cytosol | - | NME1-NME2 or NME3 or NME4 or NME7 or NME6 or NME1 or NME2 | -
(No1) | 1.9841e-07 prot_Q13232 [extracellular] + pmet_HMR_4635 [cytosol] → ATP [cytosol] + dTDP [cytosol] | several | - | NME3 | -
(reversible) (arm) | ATP + dTDP → pmet_HMR_4635_REV | cytosol | - | NME1-NME2 or NME3 or NME4 or NME7 or NME6 or NME1 or NME2 | -
(reversible) (No1) | 2.0886e-05 prot_Q13232 [extracellular] + pmet_HMR_4635_REV [cytosol] → ADP [cytosol] + dTTP [cytosol] | several | - | NME3 | -
(reversible) (No1) | dTTP [cytosol] + pyruvate [cytosol] + 2.3501e-07 prot_P14618 [extracellular] → dTDP [cytosol] + H+ [cytosol] + PEP [cytosol] | several | - | PKM | -
(No1) | H+ [cytosol] + PEP [cytosol] + UDP [cytosol] + 2.3501e-07 prot_P14618 [extracellular] → pyruvate [cytosol] + UTP [cytosol] | several | - | PKM | -
(reversible) (No2) | 2.0886e-05 prot_O00746 [extracellular] + pmet_HMR_4635_REV [cytosol] → ADP [cytosol] + dTTP [cytosol] | several | - | NME4 | -
(reversible) (No3) | 2.0886e-05 prot_Q9Y5B8 [extracellular] + pmet_HMR_4635_REV [cytosol] → ADP [cytosol] + dTTP [cytosol] | several | - | NME7 | -
(reversible) (No4) | 2.0886e-05 prot_O75414 [extracellular] + pmet_HMR_4635_REV [cytosol] → ADP [cytosol] + dTTP [cytosol] | several | - | NME6 | -
(reversible) (No5) | 2.0886e-05 prot_P15531 [extracellular] + pmet_HMR_4635_REV [cytosol] → ADP [cytosol] + dTTP [cytosol] | several | - | NME1 | -
(reversible) (No6) | 2.0886e-05 prot_P22392 [extracellular] + pmet_HMR_4635_REV [cytosol] → ADP [cytosol] + dTTP [cytosol] | several | - | NME2 | -
(No2) | 1.9841e-07 prot_O00746 [extracellular] + pmet_HMR_4635 [cytosol] → ATP [cytosol] + dTDP [cytosol] | several | - | NME4 | -
(No3) | 1.9841e-07 prot_Q9Y5B8 [extracellular] + pmet_HMR_4635 [cytosol] → ATP [cytosol] + dTDP [cytosol] | several | - | NME7 | -
(No4) | 1.9841e-07 prot_O75414 [extracellular] + pmet_HMR_4635 [cytosol] → ATP [cytosol] + dTDP [cytosol] | several | - | NME6 | -
(No5) | 1.9841e-07 prot_P15531 [extracellular] + pmet_HMR_4635 [cytosol] → ATP [cytosol] + dTDP [cytosol] | several | - | NME1 | -
(No6) | 1.9841e-07 prot_P22392 [extracellular] + pmet_HMR_4635 [cytosol] → ATP [cytosol] + dTDP [cytosol] | several | - | NME2 | -
(reversible) (No2) | 2.0886e-05 prot_O00746 [extracellular] + pmet_HMR_6614_REV [cytosol] → dADP [cytosol] + dTTP [cytosol] | several | - | NME4 | -
(reversible) (No3) | 2.0886e-05 prot_Q9Y5B8 [extracellular] + pmet_HMR_6614_REV [cytosol] → dADP [cytosol] + dTTP [cytosol] | several | - | NME7 | -
(reversible) (No4) | 2.0886e-05 prot_O75414 [extracellular] + pmet_HMR_6614_REV [cytosol] → dADP [cytosol] + dTTP [cytosol] | several | - | NME6 | -
(reversible) (No5) | 2.0886e-05 prot_P15531 [extracellular] + pmet_HMR_6614_REV [cytosol] → dADP [cytosol] + dTTP [cytosol] | several | - | NME1 | -
(reversible) (No6) | 2.0886e-05 prot_P22392 [extracellular] + pmet_HMR_6614_REV [cytosol] → dADP [cytosol] + dTTP [cytosol] | several | - | NME2 | -
(No2) | 1.9841e-07 prot_O00746 [extracellular] + pmet_HMR_6614 [cytosol] → dATP [cytosol] + dTDP [cytosol] | several | - | NME4 | -
(No3) | 1.9841e-07 prot_Q9Y5B8 [extracellular] + pmet_HMR_6614 [cytosol] → dATP [cytosol] + dTDP [cytosol] | several | - | NME7 | -
(No4) | 1.9841e-07 prot_O75414 [extracellular] + pmet_HMR_6614 [cytosol] → dATP [cytosol] + dTDP [cytosol] | several | - | NME6 | -
(No5) | 1.9841e-07 prot_P15531 [extracellular] + pmet_HMR_6614 [cytosol] → dATP [cytosol] + dTDP [cytosol] | several | - | NME1 | -
(No6) | 1.9841e-07 prot_P22392 [extracellular] + pmet_HMR_6614 [cytosol] → dATP [cytosol] + dTDP [cytosol] | several | - | NME2 | -
(No2) | 9.6117e-07 prot_Q9H0P0 [extracellular] + pmet_HMR_4510 [cytosol] → deoxycytidine [cytosol] + Pi [cytosol] | several | - | NT5C3A | -
(No3) | 2.8607e-07 prot_Q8TCD5 [extracellular] + pmet_HMR_4510 [cytosol] → deoxycytidine [cytosol] + Pi [cytosol] | several | - | NT5C | -
(No4) | 9.6117e-07 prot_P21589 [extracellular] + pmet_HMR_4510 [cytosol] → deoxycytidine [cytosol] + Pi [cytosol] | several | - | NT5E | -
(No5) | 9.6117e-07 prot_Q969T7 [extracellular] + pmet_HMR_4510 [cytosol] → deoxycytidine [cytosol] + Pi [cytosol] | several | - | NT5C3B | -
(No6) | 2.8607e-07 prot_Q9NYW8 [extracellular] + pmet_HMR_4510 [cytosol] → deoxycytidine [cytosol] + Pi [cytosol] | several | - | RBAK | -
(No7) | 2.8607e-07 prot_Q9NPB1 [extracellular] + pmet_HMR_4510 [cytosol] → deoxycytidine [cytosol] + Pi [cytosol] | several | - | NT5M | -
(No2) | 1.9841e-07 prot_O00746 [extracellular] + pmet_HMR_4670 [cytosol] → ATP [cytosol] + dCDP [cytosol] | several | - | NME4 | -
(No3) | 1.9841e-07 prot_Q9Y5B8 [extracellular] + pmet_HMR_4670 [cytosol] → ATP [cytosol] + dCDP [cytosol] | several | - | NME7 | -
(No4) | 1.9841e-07 prot_O75414 [extracellular] + pmet_HMR_4670 [cytosol] → ATP [cytosol] + dCDP [cytosol] | several | - | NME6 | -
(No5) | 1.9841e-07 prot_P15531 [extracellular] + pmet_HMR_4670 [cytosol] → ATP [cytosol] + dCDP [cytosol] | several | - | NME1 | -
(No6) | 1.9841e-07 prot_P22392 [extracellular] + pmet_HMR_4670 [cytosol] → ATP [cytosol] + dCDP [cytosol] | several | - | NME2 | -
(arm) | dADP + dTTP → pmet_HMR_6615 | mitochondria | - | NME1-NME2 or NME3 or NME4 or NME7 or NME6 or NME1 or NME2 | -
(No1) | 1.9841e-07 prot_Q13232 [extracellular] + pmet_HMR_6615 [mitochondria] → dATP [mitochondria] + dTDP [mitochondria] | several | - | NME3 | -
(reversible) (arm) | dATP + dTDP → pmet_HMR_6615_REV | mitochondria | - | NME1-NME2 or NME3 or NME4 or NME7 or NME6 or NME1 or NME2 | -
(reversible) (No1) | 2.0886e-05 prot_Q13232 [extracellular] + pmet_HMR_6615_REV [mitochondria] → dADP [mitochondria] + dTTP [mitochondria] | several | - | NME3 | -
(No1) | dADP [mitochondria] + dTDP [mitochondria] + 5.787e-05 prot_P23919 [extracellular] → dATP [mitochondria] + dTMP [mitochondria] | several | - | DTYMK | -
(reversible) (No1) | dATP [mitochondria] + dTMP [mitochondria] + 9.2593e-05 prot_P23919 [extracellular] → dADP [mitochondria] + dTDP [mitochondria] | several | - | DTYMK | -
(arm) | dTMP + H2O → pmet_HMR_4484 | mitochondria | - | NT5C2 or NT5C3A or NT5C or NT5E or NT5C3B or RBAK or NT5M | -
(No1) | 9.6117e-07 prot_P49902 [extracellular] + pmet_HMR_4484 [mitochondria] → Pi [mitochondria] + thymidine [mitochondria] | several | - | NT5C2 | -
(No2) | 9.6117e-07 prot_Q9H0P0 [extracellular] + pmet_HMR_4484 [mitochondria] → Pi [mitochondria] + thymidine [mitochondria] | several | - | NT5C3A | -
(No3) | 4.5687e-05 prot_Q8TCD5 [extracellular] + pmet_HMR_4484 [mitochondria] → Pi [mitochondria] + thymidine [mitochondria] | several | - | NT5C | -
(No4) | 9.6117e-07 prot_P21589 [extracellular] + pmet_HMR_4484 [mitochondria] → Pi [mitochondria] + thymidine [mitochondria] | several | - | NT5E | -
(No5) | 9.6117e-07 prot_Q969T7 [extracellular] + pmet_HMR_4484 [mitochondria] → Pi [mitochondria] + thymidine [mitochondria] | several | - | NT5C3B | -
(No6) | 9.6117e-07 prot_Q9NYW8 [extracellular] + pmet_HMR_4484 [mitochondria] → Pi [mitochondria] + thymidine [mitochondria] | several | - | RBAK | -
(No7) | 4.5687e-05 prot_Q9NPB1 [extracellular] + pmet_HMR_4484 [mitochondria] → Pi [mitochondria] + thymidine [mitochondria] | several | - | NT5M | -
DTMP Kinase in Mitochondria (No1) | ATP [mitochondria] + dTMP [mitochondria] + 9.2593e-05 prot_P23919 [extracellular] → ADP [mitochondria] + dTDP [mitochondria] | several | - | DTYMK | -
(reversible) (No2) | 2.0886e-05 prot_O00746 [extracellular] + pmet_HMR_6615_REV [mitochondria] → dADP [mitochondria] + dTTP [mitochondria] | several | - | NME4 | -
(reversible) (No3) | 2.0886e-05 prot_Q9Y5B8 [extracellular] + pmet_HMR_6615_REV [mitochondria] → dADP [mitochondria] + dTTP [mitochondria] | several | - | NME7 | -
(reversible) (No4) | 2.0886e-05 prot_O75414 [extracellular] + pmet_HMR_6615_REV [mitochondria] → dADP [mitochondria] + dTTP [mitochondria] | several | - | NME6 | -
(reversible) (No5) | 2.0886e-05 prot_P15531 [extracellular] + pmet_HMR_6615_REV [mitochondria] → dADP [mitochondria] + dTTP [mitochondria] | several | - | NME1 | -
(reversible) (No6) | 2.0886e-05 prot_P22392 [extracellular] + pmet_HMR_6615_REV [mitochondria] → dADP [mitochondria] + dTTP [mitochondria] | several | - | NME2 | -
(No2) | 1.9841e-07 prot_O00746 [extracellular] + pmet_HMR_6615 [mitochondria] → dATP [mitochondria] + dTDP [mitochondria] | several | - | NME4 | -
(No3) | 1.9841e-07 prot_Q9Y5B8 [extracellular] + pmet_HMR_6615 [mitochondria] → dATP [mitochondria] + dTDP [mitochondria] | several | - | NME7 | -
(No4) | 1.9841e-07 prot_O75414 [extracellular] + pmet_HMR_6615 [mitochondria] → dATP [mitochondria] + dTDP [mitochondria] | several | - | NME6 | -
(No5) | 1.9841e-07 prot_P15531 [extracellular] + pmet_HMR_6615 [mitochondria] → dATP [mitochondria] + dTDP [mitochondria] | several | - | NME1 | -
(No6) | 1.9841e-07 prot_P22392 [extracellular] + pmet_HMR_6615 [mitochondria] → dATP [mitochondria] + dTDP [mitochondria] | several | - | NME2 | -
(arm) | dADP + dTTP → pmet_HMR_6616 | nucleus | - | NME1-NME2 or NME3 or NME4 or NME7 or NME6 or NME1 or NME2 | -
(No1) | 1.9841e-07 prot_Q13232 [extracellular] + pmet_HMR_6616 [nucleus] → dATP [nucleus] + dTDP [nucleus] | several | - | NME3 | -
(reversible) (arm) | dATP + dTDP → pmet_HMR_6616_REV | nucleus | - | NME1-NME2 or NME3 or NME4 or NME7 or NME6 or NME1 or NME2 | -
(reversible) (No1) | 2.0886e-05 prot_Q13232 [extracellular] + pmet_HMR_6616_REV [nucleus] → dADP [nucleus] + dTTP [nucleus] | several | - | NME3 | -
(reversible) (No2) | 2.0886e-05 prot_O00746 [extracellular] + pmet_HMR_6616_REV [nucleus] → dADP [nucleus] + dTTP [nucleus] | several | - | NME4 | -
(reversible) (No3) | 2.0886e-05 prot_Q9Y5B8 [extracellular] + pmet_HMR_6616_REV [nucleus] → dADP [nucleus] + dTTP [nucleus] | several | - | NME7 | -
(reversible) (No4) | 2.0886e-05 prot_O75414 [extracellular] + pmet_HMR_6616_REV [nucleus] → dADP [nucleus] + dTTP [nucleus] | several | - | NME6 | -
(reversible) (No5) | 2.0886e-05 prot_P15531 [extracellular] + pmet_HMR_6616_REV [nucleus] → dADP [nucleus] + dTTP [nucleus] | several | - | NME1 | -
(reversible) (No6) | 2.0886e-05 prot_P22392 [extracellular] + pmet_HMR_6616_REV [nucleus] → dADP [nucleus] + dTTP [nucleus] | several | - | NME2 | -
(No2) | 1.9841e-07 prot_O00746 [extracellular] + pmet_HMR_6616 [nucleus] → dATP [nucleus] + dTDP [nucleus] | several | - | NME4 | -
(No3) | 1.9841e-07 prot_Q9Y5B8 [extracellular] + pmet_HMR_6616 [nucleus] → dATP [nucleus] + dTDP [nucleus] | several | - | NME7 | -
(No4) | 1.9841e-07 prot_O75414 [extracellular] + pmet_HMR_6616 [nucleus] → dATP [nucleus] + dTDP [nucleus] | several | - | NME6 | -
(No5) | 1.9841e-07 prot_P15531 [extracellular] + pmet_HMR_6616 [nucleus] → dATP [nucleus] + dTDP [nucleus] | several | - | NME1 | -
(No6) | 1.9841e-07 prot_P22392 [extracellular] + pmet_HMR_6616 [nucleus] → dATP [nucleus] + dTDP [nucleus] | several | - | NME2 | -
2-Deoxyguanosine 5-Triphosphate Pyrophosphohydrolase (No1) | H2O + dGTP + 4.2735e-07 prot_Q9BY32 → H+ + PPi + dGMP | extracellular | - | ITPA | -
2-Deoxyguanosine 5-Triphosphate Pyrophosphohydrolase (reversible) (No1) | H+ + PPi + dGMP + 4.2735e-07 prot_Q9BY32 → H2O + dGTP | extracellular | - | ITPA | -